One subsystem of 1334 (emmaatlls/git_repository_emma), a genome-scale metabolic model of an organism or community that the file does not name: 15 reactions and 7 genes.
The model file names no subsystems; reactions are grouped by the subsystem or pathway that their identifiers have in BiGG, VMH, KEGG or MetaCyc, so a group may be only a fragment of its pathway.

1. Acyl CoA dehydrogenase  2 methylbutnoyl CoA, EC 1.3.99.2
   2 2-Methylbutanoyl-CoA + O2 → 2 Trans-2-Methylbut-2-enoyl-CoA + 2 H2O  (cytosol)
   Genes: BIPGIN_03715

2. Fatty acid  CoA ligase  Iso C140
   ATP + CoA + Fatty acid (Iso-C14:0) ⇌ AMP + Iso C140 CoA C35H58N7O17P3S1 + Diphosphate  (cytosol)
   Genes: BIPGIN_03775

3. 1 acylglycerol 3 phosphate O acyltransferase
   0.01 1 Acyl sn glycerol 3 phsophate + 0.07 Iso C170 CoA C38H64N7O17P3S1 + 0.17 Anteiso C170 CoA C38H64N7O17P3S1 + 0.01 Iso C140 CoA C35H58N7O17P3S1 + 0.2 Iso C150 CoA C36H60N7O17P3S1 + 0.34 Anteiso C150 CoA C36H60N7O17P3S1 + 0.05 Iso C160 CoA C37H62N7O17P3S1 + 0.1 Palmitoyl-CoA (n-C16:0CoA) + 0.03 Stearyl CoA n C180CoA + 0.03 Tetradecanoyl-CoA (n-C14:0CoA) ⇌ 0.01 1 2 diacyl sn glycerol 3 phosphate + CoA  (cytosol)

4. Phosphatidic acid phosphatase
   0.01 1 2 diacyl sn glycerol 3 phosphate + H2O → 0.01 1 2 diacylglycerol + Phosphate  (cytosol)

5. UDP glucosyltransferase  diglucosyl
   0.01 1 2 diacylglycerol + 2 UDPglucose → 0.01 Diglucosyl 1 2 diacylglycerol + 2 H+ + 2 UDP  (cytosol)

6. Glycerol 3 phosphate O acyltransferase
   0.07 Iso C170 CoA C38H64N7O17P3S1 + 0.17 Anteiso C170 CoA C38H64N7O17P3S1 + 0.01 Iso C140 CoA C35H58N7O17P3S1 + 0.2 Iso C150 CoA C36H60N7O17P3S1 + 0.34 Anteiso C150 CoA C36H60N7O17P3S1 + 0.05 Iso C160 CoA C37H62N7O17P3S1 + Glycerol 3-phosphate + 0.1 Palmitoyl-CoA (n-C16:0CoA) + 0.03 Stearyl CoA n C180CoA + 0.03 Tetradecanoyl-CoA (n-C14:0CoA) → 0.01 1 Acyl sn glycerol 3 phsophate + CoA  (cytosol)

7. Fatty acid  CoA ligase  Iso C150
   ATP + CoA + Fatty acid (Iso-C15:0) ⇌ AMP + Iso C150 CoA C36H60N7O17P3S1 + Diphosphate  (cytosol)
   Genes: BIPGIN_03775

8. Fatty acid  CoA ligase  anteiso C150
   ATP + CoA + Fatty acid (Anteiso-C15:0) ⇌ AMP + Anteiso C150 CoA C36H60N7O17P3S1 + Diphosphate  (cytosol)
   Genes: BIPGIN_03775

9. Fatty acid  CoA ligase  Iso C160
   ATP + CoA + Fatty acid (iso-C16:0) ⇌ AMP + Iso C160 CoA C37H62N7O17P3S1 + Diphosphate  (cytosol)
   Genes: BIPGIN_03775

10. Fatty acid  CoA ligase  Iso C170
   ATP + CoA + Fatty acid (Iso-C17:0) ⇌ AMP + Iso C170 CoA C38H64N7O17P3S1 + Diphosphate  (cytosol)
   Genes: BIPGIN_03775

11. Fatty acid  CoA ligase  anteiso C170
   ATP + CoA + Fatty acid (Anteiso-C17:0) ⇌ AMP + Anteiso C170 CoA C38H64N7O17P3S1 + Diphosphate  (cytosol)
   Genes: BIPGIN_03775

12. 3 hydroxyacyl CoA dehydrogenase  acetoacetyl CoA, EC 1.1.1.35
   Acetoacetyl-CoA + H+ + NADH ⇌ S 3 Hydroxybutyryl CoA + NAD+  (cytosol)
   Genes: BIPGIN_03936

13. 3 hydroxyacyl CoA dehydratase  3 hydroxybutanoyl CoA, EC 4.2.1.150, 4.2.1.17, 4.2.1.55
   S 3 Hydroxybutyryl CoA ⇌ Crotonoyl-CoA + H2O  (cytosol)
   Genes: BIPGIN_03935

14. 3 hydroxyacyl CoA dehydrogenase
   3-Hydroxy-2-methylpropanoate + NAD+ → H+ + S Methylmalonate semialdehyde + NADH  (cytosol)

15. B-ketoacyl synthetase (n-C14:0), EC 2.3.1.41
   Acetyl-CoA + 17 H+ + 6 Malonyl CoA + 12 NADPH → 6 CO2 + 7 CoA + 5 H2O + 12 NADP+ + Tetradecanoate (n-C14:0)  (cytosol)
   Genes: (BIPGIN_01816 and BIPGIN_03379) or (BIPGIN_01816 and BIPGIN_03379 and BIPGIN_03761)

Genes: BIPGIN_03715, BIPGIN_03935, BIPGIN_03775, BIPGIN_03936, BIPGIN_01816, BIPGIN_03379, BIPGIN_03761

Subsystem: Lipids